# Nucleotide excision repair - Agrobacterium tumefaciens S33
KEGG pathway ata03420
Organism: Agrobacterium tumefaciens S33 (Prokaryotes > Bacteria > Alphaproteobacteria > Agrobacterium)
Projected from a reference pathway through KEGG orthologs, so not all of it need apply to this organism.
Class: Genetic Information Processing > Replication and repair

Nucleotide excision repair (NER) is a mechanism to recognize and repair bulky DNA damage caused by compounds, environmental carcinogens, and exposure to UV-light. In humans hereditary defects in the NER pathway are linked to at least three diseases: xeroderma pigmentosum (XP), Cockayne syndrome (CS), and trichothiodystrophy (TTD). The repair of damaged DNA involves at least 30 polypeptides within two different sub-pathways of NER known as transcription-coupled repair (TCR-NER) and global genome repair (GGR-NER). TCR refers to the expedited repair of lesions located in the actively transcribed strand of genes by RNA polymerase II (RNAP II). In GGR-NER the first step of damage recognition involves XPC-hHR23B complex together with XPE complex (in prokaryotes, uvrAB complex). The following steps of GGR-NER and TCR-NER are similar.

## Genes
- AWN88_13825: transcription-repair coupling factor [K03723; EC 5.6.2.4]
- AWN88_12500: ABC-ATPase UvrA [K03701]
- AWN88_15050: excinuclease ABC subunit B [K03702]
- AWN88_25220: excinuclease ABC subunit C [K03703]
- AWN88_15320: ATP-dependent DNA helicase [K03657; EC 5.6.2.4]
- AWN88_02690: ATP-dependent DNA helicase [K03657; EC 5.6.2.4]
- AWN88_00920: ATP-dependent DNA helicase [K03657; EC 5.6.2.4]
- AWN88_20165: DNA polymerase I [K02335; EC 2.7.7.7]
- AWN88_15415: DNA ligase (NAD(+)) LigA [K01972; EC 6.5.1.2]
